Cardiolipin Biosynthesis CL(18:0/22:5(4Z,7Z,10Z,13Z,16Z)/18:4(6Z,9Z,12Z,15Z)/16:0) (SMP0213382)

Organism: Homo sapiens
Category: Metabolite Pathway / Metabolic

Reactions among these elements
1. Dihydroxyacetone phosphate + NADH => Glycerol 3-phosphate + NAD; catalysed by Glycerol-3-phosphate dehydrogenase [NAD(+)], cytoplasmic (GPD1)
2. LysoPA(18:0/0:0) + Osbondoyl-CoA => PA(18:0/22:5(4Z,7Z,10Z,13Z,16Z)) + Coenzyme A; catalysed by 1-Acyl-sn-glycerol-3-phosphate acyltransferase epsilon (AGPAT5)
3. Cytidine triphosphate + PA(18:0/22:5(4Z,7Z,10Z,13Z,16Z)) => Pyrophosphate + CDP-DG(18:0/22:5(4Z,7Z,10Z,13Z,16Z)); catalysed by Phosphatidate cytidylyltransferase 2 (CDS2)
4. CDP-DG(18:0/22:5(4Z,7Z,10Z,13Z,16Z)) + Glycerol 3-phosphate => PGP(18:0/22:5(4Z,7Z,10Z,13Z,16Z)) + Cytidine monophosphate; catalysed by CDP-diacylglycerol--glycerol-3-phosphate 3-phosphatidyltransferase, mitochondrial (PGS1)

Proteins
Glycerol-3-phosphate dehydrogenase [NAD(+)], cytoplasmic (GPD1, P21695); 1-Acyl-sn-glycerol-3-phosphate acyltransferase epsilon (AGPAT5, Q9NUQ2); Phosphatidate cytidylyltransferase 2 (CDS2, O95674); CDP-diacylglycerol--glycerol-3-phosphate 3-phosphatidyltransferase, mitochondrial (PGS1, Q32NB8); Phosphatidylglycerophosphatase and protein-tyrosine phosphatase 1 (PTPMT1, Q8WUK0); Cardiolipin synthase (CRLS1, Q9UJA2); Glycerol-3-phosphate acyltransferase

Genes in the diagram
GPAM

Metabolites
CDP-DG(18:0/22:5(4Z,7Z,10Z,13Z,16Z)); Coenzyme A; Cytidine monophosphate; Cytidine triphosphate; Dihydroxyacetone phosphate; Glycerol 3-phosphate; Heptadecanoyl-CoA; Hydrogen Ion; LysoPA(18:0/0:0); NAD; NADH; Osbondoyl-CoA; PA(18:0/22:5(4Z,7Z,10Z,13Z,16Z)); PG(16:0/16:0); PGP(18:0/22:5(4Z,7Z,10Z,13Z,16Z)); Phosphate; Pyrophosphate; Water

Description
Cardiolipin (CL) is an important component of the inner mitochondrial membrane where it constitutes about 20% of the total lipid composition. It is essential for the optimal function of numerous enzymes that are involved in mitochondrial energy metabolism (Wikipedia). Cardiolipin biosynthesis occurs mainly in the mitochondria, but there also exists an alternative synthesis route for CDP-diacylglycerol that takes place in the endoplasmic reticulum. This second route may supplement this pathway. All membrane-localized enzymes are coloured dark green in the image. First, dihydroxyacetone phosphate (or glycerone phosphate) from glycolysis is used by the cytosolic enzyme glycerol-3-phosphate dehydrogenase [NAD(+)] to synthesize sn-glycerol 3-phosphate. Second, the mitochondrial outer membrane enzyme glycerol-3-phosphate acyltransferase esterifies an acyl-group to the sn-1 position of sn-glycerol 3-phosphate to form 1-acyl-sn-glycerol 3-phosphate (lysophosphatidic acid or LPA). Third, the enzyme 1-acyl-sn-glycerol-3-phosphate acyltransferase converts LPA into phosphatidic acid (PA or 1,2-diacyl-sn-glycerol 3-phosphate) by esterifying an acyl-group to the sn-2 position of the glycerol backbone. PA is then transferred to the inner mitochondrial membrane to continue cardiolipin synthesis. Fourth, magnesium-dependent phosphatidate cytidylyltransferase catalyzes the conversion of PA into CDP-diacylglycerol. Fifth, CDP-diacylglycerol--glycerol-3-phosphate 3-phosphatidyltransferase synthesizes phosphatidylglycerophosphate (PGP). Sixth, phosphatidylglycerophosphatase and protein-tyrosine phosphatase dephosphorylates PGP to form phosphatidylglycerol (PG). Last, cardiolipin synthase catalyzes the synthesis of cardiolipin by transferring a phosphatidyl group from a second CDP-diacylglycerol to PG. It requires a divalent metal cation cofactor.

References
PMID 16678169, PMID 21173190, PMID 22409430, PMID 16460752, PMID 24549054, PMID 7772607, PMID 14702039, PMID 17974005